One subsystem of blankName (saracardoso/Metabolic_Models), a genome-scale metabolic model of Homo sapiens: 50 reactions and 9 genes.

reaction | equation | compartment | EC | gene rule | PMID
MAR03053 | 12,15,18,21-tetracosatetraenoyl-CoA + 11 CoA + 11 H2O + 11 NAD+ + 7 O2 => 12 acetyl-CoA + 11 H+ + 7 H2O2 + 11 NADH | peroxisome | - | - | - Closed in the default model.
MAR03054 | (9Z,12Z,15Z,18Z,21Z)-tetracosapentaenoyl-CoA + 11 CoA + 11 H2O + 11 NAD+ + 6 O2 => 12 acetyl-CoA + 11 H+ + 6 H2O2 + 11 NADH | peroxisome | - | - | - Closed in the default model.
MAR03055 | (9Z,12Z,15Z,18Z)-tetracosatetraenoyl-CoA + 11 CoA + 11 H2O + 11 NAD+ + 11 O2 => 12 acetyl-CoA + 3 H+ + 11 H2O2 + 11 NADH | peroxisome | - | - | - Closed in the default model.
MAR03057 | hexacosanoyl-CoA + O2 => (2E)-hexacosenoyl-CoA + H2O2 | peroxisome | 1.3.3.6 | ACOX3 or ACOX1 | 7876265, 17458872
MAR03058 | (2E)-hexacosenoyl-CoA + H2O => 3-hydroxyhexacosanoyl-CoA | peroxisome | 4.2.1.17 | HADHA and EHHADH and ECI1 and ECI2 | 16385454, 8902629, 9089413
MAR03059 | 3-hydroxyhexacosanoyl-CoA + NAD+ => 3-oxohexacosanoyl-CoA + H+ + NADH | peroxisome | 1.1.1.35, 1.1.1.211 | ACAA1 and EHHADH and HSD17B4 | 16385454, 8902629, 9089413
MAR03060 | 3-oxohexacosanoyl-CoA + CoA => acetyl-CoA + tetracosanoyl-CoA | peroxisome | 2.3.1.16 | ACAA1 and MYO5B | 1679347
MAR03062 | O2 + tetracosanoyl-CoA => (2E)-tetracosenoyl-CoA + H2O2 | peroxisome | 1.3.3.6 | ACOX3 or ACOX1 | -
MAR03063 | (2E)-tetracosenoyl-CoA + H2O => 3-hydroxytetracosanoyl-CoA | peroxisome | 4.2.1.17 | HADHA and EHHADH and ECI1 and ECI2 | -
MAR03064 | 3-hydroxytetracosanoyl-CoA + NAD+ => 3-oxotetracosanoyl-CoA + H+ + NADH | peroxisome | 1.1.1.35, 1.1.1.211 | ACAA1 and EHHADH and HSD17B4 | -
MAR03065 | 3-oxotetracosanoyl-CoA + CoA => acetyl-CoA + docosanoyl-CoA | peroxisome | 2.3.1.16 | ACAA1 and MYO5B | -
MAR03066 | docosanoyl-CoA + O2 => (2E)-docosenoyl-CoA + H2O2 | peroxisome | 1.3.3.6 | ACOX3 or ACOX1 | -
MAR03067 | (2E)-docosenoyl-CoA + H2O => 3-hydroxydocosanoyl-CoA | peroxisome | 4.2.1.17 | HADHA and EHHADH and ECI1 and ECI2 | -
MAR03068 | 3-hydroxydocosanoyl-CoA + NAD+ => 3-oxodocosanoyl-CoA + H+ + NADH | peroxisome | 1.1.1.35, 1.1.1.211 | ACAA1 and EHHADH and HSD17B4 | -
MAR03069 | 3-oxodocosanoyl-CoA + CoA => acetyl-CoA + eicosanoyl-CoA | peroxisome | 2.3.1.16 | ACAA1 and MYO5B | -
MAR03070 | eicosanoyl-CoA + O2 => (2E)-eicosenoyl-CoA + H2O2 | peroxisome | 1.3.3.6 | ACOX3 or ACOX1 | -
MAR03071 | (2E)-eicosenoyl-CoA + H2O => 3-hydroxyeicosanoyl-CoA | peroxisome | 4.2.1.17 | HADHA and EHHADH and ECI1 and ECI2 | -
MAR03072 | 3-hydroxyeicosanoyl-CoA + NAD+ => 3-oxoeicosanoyl-CoA + H+ + NADH | peroxisome | 1.1.1.35, 1.1.1.211 | ACAA1 and EHHADH and HSD17B4 | -
MAR03073 | 3-oxoeicosanoyl-CoA + CoA => acetyl-CoA + stearoyl-CoA | peroxisome | 2.3.1.16 | ACAA1 and MYO5B | -
MAR03074 | O2 + stearoyl-CoA => (2E)-octadecenoyl-CoA + H2O2 | peroxisome | 1.3.3.6 | ACOX3 or ACOX1 | -
MAR03075 | (2E)-octadecenoyl-CoA + H2O => 3-hydroxyoctadecanoyl-CoA | peroxisome | 4.2.1.17 | HADHA and EHHADH and ECI1 and ECI2 | -
MAR03076 | 3-hydroxyoctadecanoyl-CoA + NAD+ => 3-oxooctadecanoyl-CoA + H+ + NADH | peroxisome | 1.1.1.35, 1.1.1.211 | ACAA1 and EHHADH and HSD17B4 | -
MAR03077 | 3-oxooctadecanoyl-CoA + CoA => acetyl-CoA + palmitoyl-CoA | peroxisome | 2.3.1.16 | ACAA1 and MYO5B | -
MAR03078 | O2 + palmitoyl-CoA => (2E)-hexadecenoyl-CoA + H2O2 | peroxisome | 1.3.3.6 | ACOX3 or ACOX1 | 17603022, 6240978, 7876265 Closed in the default model.
MAR03079 | (2E)-hexadecenoyl-CoA + H2O => (S)-3-hydroxyhexadecanoyl-CoA | peroxisome | 4.2.1.17 | HADHA and EHHADH and ECI1 and ECI2 | 8012501, 8188243
MAR03080 | (S)-3-hydroxyhexadecanoyl-CoA + NAD+ => 3-oxopalmitoyl-CoA + H+ + NADH | peroxisome | 1.1.1.35, 1.1.1.211 | ACAA1 and EHHADH and HSD17B4 | 10231530, 10329704, 1550553, 1651711, 7150615, 8188243, 8687463, 9553139
MAR03081 | 3-oxopalmitoyl-CoA + CoA => acetyl-CoA + myristoyl-CoA | peroxisome | 2.3.1.16 | ACAA1 and MYO5B | 10706581, 1121274, 1679347, 3194209, 6378901, 8241273
MAR03082 | myristoyl-CoA + O2 => (2E)-tetradecenoyl-CoA + H2O2 | peroxisome | 1.3.3.6 | ACOX3 or ACOX1 | 17603022, 6240978, 7876265
MAR03083 | (2E)-tetradecenoyl-CoA + H2O => (S)-3-hydroxytetradecanoyl-CoA | peroxisome | 4.2.1.17 | HADHA and EHHADH and ECI1 and ECI2 | 8012501, 8188243
MAR03084 | (S)-3-hydroxytetradecanoyl-CoA + NAD+ => 3-oxotetradecanoyl-CoA + H+ + NADH | peroxisome | 1.1.1.35, 1.1.1.211 | ACAA1 and EHHADH and HSD17B4 | 10231530, 10329704, 1550553, 1651711, 7150615, 8188243, 8687463, 9553139
MAR03085 | 3-oxotetradecanoyl-CoA + CoA => acetyl-CoA + lauroyl-CoA | peroxisome | 2.3.1.16 | ACAA1 and MYO5B | 1121274, 1679347, 3194209, 6378901, 8241273
MAR03086 | lauroyl-CoA + O2 => (2E)-dodecenoyl-CoA + H2O2 | peroxisome | 1.3.3.6 | ACOX3 or ACOX1 | 17603022, 6240978, 7876265 Closed in the default model.
MAR03087 | (2E)-dodecenoyl-CoA + H2O => (S)-3-hydroxydodecanoyl-CoA | peroxisome | 4.2.1.17 | HADHA and EHHADH and ECI1 and ECI2 | 8012501, 8188243
MAR03088 | (S)-3-hydroxydodecanoyl-CoA + NAD+ => 3-oxododecanoyl-CoA + H+ + NADH | peroxisome | 1.1.1.35, 1.1.1.211 | ACAA1 and EHHADH and HSD17B4 | 10231530, 10329704, 1550553, 1651711, 7150615, 8188243, 8687463, 9553139
MAR03089 | 3-oxododecanoyl-CoA + CoA => acetyl-CoA + decanoyl-CoA | peroxisome | 2.3.1.16 | ACAA1 and MYO5B | 1121274, 1679347, 3194209, 6378901, 8241273
MAR03090 | decanoyl-CoA + O2 => (2E)-decenoyl-CoA + H2O2 | peroxisome | 1.3.3.6 | ACOX3 or ACOX1 | 17603022, 6240978, 7876265 Closed in the default model.
MAR03091 | (2E)-decenoyl-CoA + H2O => (S)-hydroxydecanoyl-CoA | peroxisome | 4.2.1.17 | HADHA and EHHADH and ECI1 and ECI2 | 8012501, 8188243
MAR03092 | (S)-hydroxydecanoyl-CoA + NAD+ => 3-oxodecanoyl-CoA + H+ + NADH | peroxisome | 1.1.1.35, 1.1.1.211 | ACAA1 and EHHADH and HSD17B4 | 10231530, 10329704, 1550553, 1651711, 7150615, 8188243, 8687463, 9553139
MAR03093 | 3-oxodecanoyl-CoA + CoA => acetyl-CoA + octanoyl-CoA | peroxisome | 2.3.1.16 | ACAA1 and MYO5B | 1121274, 1679347, 3194209, 6378901, 8241273
MAR03094 | O2 + octanoyl-CoA => (2E)-octenoyl-CoA + H2O2 | peroxisome | 1.3.3.6 | ACOX3 or ACOX1 | 13295225, 3597357
MAR03095 | (2E)-octenoyl-CoA + H2O => (S)-hydroxyoctanoyl-CoA | peroxisome | 4.2.1.17 | HADHA and EHHADH and ECI1 and ECI2 | 8012501, 8188243, 13295248
MAR03096 | (S)-hydroxyoctanoyl-CoA + NAD+ => 3-oxooctanoyl-CoA + H+ + NADH | peroxisome | 1.1.1.35, 1.1.1.211 | ACAA1 and EHHADH and HSD17B4 | 10231530, 10329704, 1550553, 1651711, 7150615, 8188243, 8687463, 9553139, 8687463
MAR03097 | 3-oxooctanoyl-CoA + CoA => acetyl-CoA + hexanoyl-CoA | peroxisome | 2.3.1.16 | ACAA1 and MYO5B | 1121274, 1679347, 3194209, 6378901, 8241273, 1550553
MAR03098 | hexanoyl-CoA + O2 => (2E)-hexenoyl-CoA + H2O2 | peroxisome | 1.3.3.6 | ACOX3 or ACOX1 | 13295225, 3597357
MAR03099 | (2E)-hexenoyl-CoA + H2O => (S)-hydroxyhexanoyl-CoA | peroxisome | 4.2.1.17 | HADHA and EHHADH and ECI1 and ECI2 | 8012501, 8188243
MAR03100 | (S)-hydroxyhexanoyl-CoA + NAD+ => 3-oxohexanoyl-CoA + H+ + NADH | peroxisome | 1.1.1.35, 1.1.1.211 | ACAA1 and EHHADH and HSD17B4 | 10231530, 10329704, 1550553, 1651711, 7150615, 8188243, 8687463, 9553139, 8687463
MAR03101 | 3-oxohexanoyl-CoA + CoA => acetyl-CoA + butyryl-CoA | peroxisome | 2.3.1.16 | ACAA1 and MYO5B | 10806397, 1121274, 1679347, 1735445, 1979337, 2048733, 3194209, 6378901, 8241273, 1550553
MAR03102 | butyryl-CoA + O2 => crotonyl-CoA + H2O2 | peroxisome | 1.3.3.6 | ACOX3 or ACOX1 | 13295225, 3597357
MAR03103 | crotonyl-CoA + H2O => (S)-3-hydroxybutyryl-CoA | peroxisome | 4.2.1.17 | HADHA and EHHADH and ECI1 and ECI2 | 1735445, 8012501, 8188243, 13295248
MAR03104 | (S)-3-hydroxybutyryl-CoA + NAD+ => acetoacetyl-CoA + H+ + NADH | peroxisome | 1.1.1.35, 1.1.1.211 | ACAA1 and EHHADH and HSD17B4 | 10231530, 10329704, 1651711, 1735445, 6773478, 7150615, 8188243, 8687463, 9553139, 8687463, 10231530

Genes: ACOX3, ACOX1, HADHA, EHHADH, ECI1, ECI2, ACAA1, HSD17B4, MYO5B

Subsystem: Beta oxidation of even-chain fatty acids (peroxisomal)